239935.2189 (emmamglass/ProbioticsAndWomensHealth): Pantothenate and CoA biosynthesis
Organism: Akkermansia muciniphila
14 reactions and 16 genes.
The model file names no subsystems; reactions are grouped by the subsystem or pathway that their identifiers have in BiGG, VMH, KEGG or MetaCyc, so a group may be only a fragment of its pathway.
The model names genes by KEGG entries, such as amu:Amuc_0974. These are probably homologs, not this organism's own genes.

- Pantetheine + ATP <-> Phosphopantetheine + ADP + H+ in the cytosol. ATP:pantothenate 4'-phosphotransferase (EC 2.7.1.33, 2.7.1.34), encoded by amu:Amuc_0974.
- ATP + Phosphopantetheine -> Dephospho-CoA + PPi in the cytosol. Pantetheine-Phosphate Adenylyltransferase (EC 2.7.7.3), encoded by amu:Amuc_1738.
- H2O + Dephospho-CoA <-> AMP + 2 H+ + Phosphopantetheine in the cytosol. Dephospho-CoA nucleotidohydrolase (EC 3.6.1.9), encoded by hco:LOKO_01610 or nah:F5544_28270 or amu:Amuc_0571.
- ATP + Dephospho-CoA -> ADP + CoA + H+ in the cytosol. Dephospho-Coa Kinase (EC 2.7.1.24), encoded by amu:Amuc_1097.
- PAN + ATP <-> 4-phosphopantothenate + ADP + H+ in the cytosol. ATP:pantothenate 4'-phosphotransferase (EC 2.7.1.33), encoded by amu:Amuc_0974.
- 4-phosphopantothenate + CTP + L-Cysteine -> PPi + CMP + 2 H+ + (R)-4'-Phosphopantothenoyl-L-cysteine in the cytosol. (R)-4'-Phosphopantothenate:L-Cysteine Ligase (EC 6.3.2.5), encoded by amu:Amuc_0471.
- N-Pantothenoylcysteine + ATP <-> (R)-4'-Phosphopantothenoyl-L-cysteine + ADP + H+ in the cytosol. ATP:pantothenate 4'-phosphotransferase (EC 2.7.1.33), encoded by amu:Amuc_0974.
- (R)-4'-Phosphopantothenoyl-L-cysteine + H+ -> CO2 + Phosphopantetheine in the cytosol. N-[(R)-4'-Phosphopantothenoyl]-L-cysteine carboxy-lyase (EC 4.1.1.36), encoded by amu:Amuc_0463.
- apo-ACP + CoA <-> Adenosine 3-5-bisphosphate + ACP in the cytosol. CoA:apo-[acyl-carrier-protein] pantetheinephosphotransferase (EC 2.7.8.-, 2.7.8.7), encoded by amu:Amuc_1208 or ahg:AHOG_18560.
- 2 Pyruvate + H+ -> CO2 + ALCTT in the cytosol. Acetolactate Synthase (EC 2.2.1.6), encoded by amu:Amuc_1650 or amu:Amuc_0809.
- ALCTT + NADPH + H+ <-> 2,3-Dihydroxy-isovalerate + NADP in the cytosol. 2,3-Dihydroxy-3-Methylbutanoate:Nadp+ Oxidoreductase (Isomerizing) (EC 1.1.1.86), encoded by amu:Amuc_1178.
- 2,3-Dihydroxy-isovalerate -> H2O + 3-Methyl-2-oxobutanoate in the cytosol. 2,3-Dihydroxy-3-methylbutanoate hydro-lyase (EC 4.2.1.9), encoded by amu:Amuc_1111.
- H2O + 3-Methyl-2-oxobutanoate + 5-10-Methylenetetrahydrofolate <-> Tetrahydrofolate + 2-Dehydropantoate in the cytosol. 3-CH3-2-OXOBUTANOATE-OH-CH3-XFER-RXN (EC 2.1.2.11), encoded by amu:Amuc_0255.
- Pantoate + NADP <-> 2-Dehydropantoate + NADPH + H+ in the cytosol. (R)-Pantoate:NADP+ 2-oxidoreductase (EC 1.1.1.169), encoded by amu:Amuc_1859.